SRR9206215.asm1 (Gibbons-Lab/2021_microbiome_course_data): Nicotinate and nicotinamide metabolism
Organism: an organism or community that the file does not name
3 reactions and 2 genes.
The model file names no subsystems; reactions are grouped by the subsystem or pathway that their identifiers have in BiGG, VMH, KEGG or MetaCyc, so a group may be only a fragment of its pathway.

reaction | equation | compartment | EC | gene rule | PMID
L-aspartate oxidase | L-Aspartate + NAD+ => 2 H+ + Iminoaspartate + NADH | cytosol | 1.4.1.21 | k141_88_234 | -
L-aspartate oxidase | L-Aspartate + NADP+ => 2 H+ + Iminoaspartate + NADPH | cytosol | 1.4.1.21 | k141_88_234 | -
NAPRTase (rev) | H+ + Nicotinate + 5-Phospho-alpha-D-ribose 1-diphosphate <=> Nicotinate D-ribonucleotide + Diphosphate | cytosol | 2.4.2.11 | k141_86_16 | -